AGORA2 Lactobacillus rhamnosus Lc 705: Inositol phosphate metabolism
Organism: Lactobacillus rhamnosus Lc 705
10 reactions and 14 genes.
Reactions are grouped by the subsystem they have in other AGORA2 strains.

- ATP + myo-inositol 1,3,4,6-tetrakisphosphate(8-) -> ADP + H+ + myo-inositol 1,3,4,5,6-pentakisphosphate(10-) in the cytoplasm. ATP:1D-Myo-Inositol-1, 3, 4, 6-Tetrakisphosphate 5-Phosphotransferase (EC 2.7.1.140), encoded by lacC [WP_014571165.1] or LC705_RS02035 or LC705_RS03015 or EL173_RS02195 [WP_005691511.1]. Rhea 12720; KEGG R03478.
- H2O + 1D-myo-inositol 1-phosphate(2-) -> myo-inositol + phosphate in the cytoplasm. Myo-Inositol 1-Phosphatase (EC 3.1.3.25), encoded by LC705_RS06440. Rhea 27673; KEGG R01185; MetaNetX MNXR101570.
- myo-inositol + NAD+ -> 2-Inosose + H+ + NADH in the cytoplasm. inositol 2 dehydrogenase (EC 1.1.1.18), encoded by LC705_RS01225 or LC705_RS01230 or iolG [WP_005690025.1] or EL173_RS01330 [WP_005690027.1]. MetaNetX MNXR3109.
- 2-Inosose -> D-2,3-Diketo 4-deoxy-epi-inositol + H2O in the cytoplasm. 2-Inosose dehydratase (EC 4.2.1.44), encoded by LC705_RS01235. MetaNetX MNXR73960.
- D-2,3-Diketo 4-deoxy-epi-inositol + H2O -> 2-deoxy-5-keto-D-gluconic acid + H+ in the cytoplasm. D-2,3-Diketo 4-deoxy-epi-inositol dehydratase (EC 3.7.1), encoded by LC705_RS01220. MetaNetX MNXR87216.
- 5-Deoxy glucuronic acid <-> 2-deoxy-5-keto-D-gluconic acid in the cytoplasm. 5-deoxy-glucuronate isomerase (EC 5.3.1.-) (EC 5.3.1.30), encoded by LC705_RS01210 or iolB [WP_014571061.1]. MetaNetX MNXR18179.
- ATP + 2-deoxy-5-keto-D-gluconic acid -> ADP + 6-phosphonato-5-dehydro-2-deoxy-D-gluconate(3-) + H+ in the cytoplasm. 2-Deoxy-5-Keto-D-gluconate kinase (EC 2.7.1.92), encoded by (iolB [WP_014571061.1] or LC705_RS01210) and LC705_RS01215. MetaNetX MNXR8291.
- D-2,3-Diketo 4-deoxy-epi-inositol + H2O -> 5-Deoxy glucuronic acid + H+ in the cytoplasm. D-2,3-Dikety 4-deoxy-epi-inisitol dehydratase (EC 3.7.1.22), encoded by LC705_RS01220. MetaNetX MNXR75503.
- H2O + 1D-myo-inositol 3-phosphate(2-) -> myo-inositol + phosphate in the cytoplasm. Myo-Inositol 3-Phosphatase (EC 3.1.3.25), encoded by LC705_RS06440. Rhea 30742; KEGG R01187; MetaNetX MNXR101574.
- H2O + 1D-myo-inositol 4-phosphate(2-) -> myo-inositol + phosphate in the cytoplasm. Myo-Inositol 4-Phosphatase (EC 3.1.3.25), encoded by LC705_RS06440. Rhea 30738; KEGG R01186; MetaNetX MNXR101579.